# Carbon fixation in photosynthetic organisms - Flavobacterium psychrophilum Z2
KEGG pathway fpsz00710
Organism: Flavobacterium psychrophilum Z2 (Prokaryotes > Bacteria > Bacteroidota > Flavobacterium)
Genes are placed on KEGG's reference pathway by orthology. The organism may not use every step.
Class: Metabolism > Energy metabolism

## CAM (Crassulacean acid metabolism), dark (module M00168, complete in this genome)
Step 1: Phosphoenolpyruvate + CO2 => Oxaloacetate. Orthophosphate + Oxaloacetate <=> H2O + Phosphoenolpyruvate + CO2 (R00345, EC 4.1.1.31). Catalysed by phosphoenolpyruvate carboxylase: AMR72_00960.
Step 2: Oxaloacetate => (S)-Malate. (S)-Malate + NAD+ <=> Oxaloacetate + NADH + H+ (R00342, EC 1.1.1.37). Catalysed by malate dehydrogenase: AMR72_04740.

## Reductive pentose phosphate cycle (Calvin cycle) (module M00165, partly present)
Step 1: CO2 + D-Ribulose 1,5-bisphosphate => 3-Phospho-D-glycerate. Reaction R00024. No gene is listed for this step.
Step 2: 3-Phospho-D-glycerate => 3-Phospho-D-glyceroyl phosphate. ATP + 3-Phospho-D-glycerate <=> ADP + 3-Phospho-D-glyceroyl phosphate (R01512, EC 2.7.2.3). Catalysed by phosphoglycerate kinase: pgk (AMR72_10280).
Step 3: 3-Phospho-D-glyceroyl phosphate => D-Glyceraldehyde 3-phosphate. D-Glyceraldehyde 3-phosphate + Orthophosphate + NAD+ <=> 3-Phospho-D-glyceroyl phosphate + NADH + H+ (R01061, EC 1.2.1.12). Catalysed by glyceraldehyde 3-phosphate dehydrogenase (phosphorylating): AMR72_14365, AMR72_03190, AMR72_06090, AMR72_03570.
Step 4: D-Glyceraldehyde 3-phosphate <=> Glycerone phosphate (R01015, EC 5.3.1.1). Catalysed by triosephosphate isomerase (TIM): AMR72_16725.
Step 5: D-Glyceraldehyde 3-phosphate + Glycerone phosphate => D-Fructose 1,6-bisphosphate. D-Fructose 1,6-bisphosphate <=> Glycerone phosphate + D-Glyceraldehyde 3-phosphate (R01068, EC 4.1.2.13). Catalysed by fructose-bisphosphate aldolase, class II: AMR72_07385.
Step 6: D-Fructose 1,6-bisphosphate => D-Fructose 6-phosphate. D-Fructose 1,6-bisphosphate + H2O <=> D-Fructose 6-phosphate + Orthophosphate (R00762, EC 3.1.3.11). Catalysed by fructose-1,6-bisphosphatase I: AMR72_11790.
Step 7: D-Fructose 6-phosphate + D-Glyceraldehyde 3-phosphate <=> D-Erythrose 4-phosphate + D-Xylulose 5-phosphate (R01067, EC 2.2.1.1). Catalysed by transketolase: AMR72_15540, AMR72_15545.
Step 8: D-Erythrose 4-phosphate + Glycerone phosphate => Sedoheptulose 1,7-bisphosphate. Sedoheptulose 1,7-bisphosphate <=> Glycerone phosphate + D-Erythrose 4-phosphate (R01829, EC 4.1.2.13). Catalysed by fructose-bisphosphate aldolase, class II: AMR72_07385.
Step 9: From the product of step 7: D-Erythrose 4-phosphate + D-Fructose 6-phosphate => Sedoheptulose 7-phosphate + D-Glyceraldehyde 3-phosphate. Sedoheptulose 7-phosphate + D-Glyceraldehyde 3-phosphate <=> D-Erythrose 4-phosphate + D-Fructose 6-phosphate (R08575, EC 2.2.1.2). Catalysed by transaldolase: AMR72_16660.
Step 10: From the product of step 8: Sedoheptulose 1,7-bisphosphate => Sedoheptulose 7-phosphate. Reaction R01845. No gene is listed for this step.
Step 11: Sedoheptulose 7-phosphate + D-Glyceraldehyde 3-phosphate <=> D-Ribose 5-phosphate + D-Xylulose 5-phosphate (R01641, EC 2.2.1.1). Catalysed by transketolase: AMR72_15540, AMR72_15545.
Step 12: D-Ribose 5-phosphate <=> D-Ribulose 5-phosphate (R01056, EC 5.3.1.6). Catalysed by ribose 5-phosphate isomerase B: AMR72_10150.
Step 13: From the product of step 11: D-Xylulose 5-phosphate => D-Ribulose 5-phosphate. D-Ribulose 5-phosphate <=> D-Xylulose 5-phosphate (R01529, EC 5.1.3.1). Catalysed by ribulose-phosphate 3-epimerase: AMR72_07035.
Step 14: D-Ribulose 5-phosphate => D-Ribulose 1,5-bisphosphate. Reaction R01523. No gene is listed for this step.

## Further reactions
- Oxaloacetate => Phosphoenolpyruvate. ATP + Oxaloacetate <=> ADP + Phosphoenolpyruvate + CO2 (R00341, EC 4.1.1.49). Catalysed by phosphoenolpyruvate carboxykinase (ATP): AMR72_08175.
- (S)-Malate <=> Pyruvate + CO2. (S)-Malate + NADP+ <=> Pyruvate + CO2 + NADPH + H+ (R00216, EC 1.1.1.40). Catalysed by malate dehydrogenase (oxaloacetate-decarboxylating)(NADP+): AMR72_07665.

## Modules complete in this genome
- CAM (Crassulacean acid metabolism), dark (M00168)
